AGORA2 Helicobacter pylori Hp P 30: genome-scale metabolic model of Helicobacter pylori Hp P 30 (version 2.01)
AGORA2 reconstructs the metabolism of human-associated microbes: drafts from KBase/ModelSEED refined with the DEMETER pipeline (Heinken et al. 2023, PMID 36658342).

The model has 1283 reactions, 1323 metabolites and 616 genes. Metabolites by compartment: cytoplasm 1099, extracellular 112, periplasm 112.
Reactions are grouped by the subsystem they have in other AGORA2 strains.

Subsystems (reactions, genes):
- Transport, periplasmatic: 216, 0
- Glycerophospholipid metabolism: 143, 31
- Exchange/demand reaction: 126, 107
- Fatty acid synthesis: 99, 6
- Nucleotide interconversion: 53, 29
- Cell wall biosynthesis: 35, 26
- Lipopolysaccharide biosynthesis: 31, 21
- Folate metabolism: 25, 20
- Arginine and proline metabolism: 24, 31
- Glycolysis/gluconeogenesis: 21, 20
- Ubiquinone and other terpenoid-quinone biosynthesis: 19, 8
- Pentose phosphate pathway: 19, 16
- Peptide metabolism: 18, 2
- Xenobiotics metabolism: 18, 9
- Valine, leucine, and isoleucine metabolism: 15, 8
- Citric acid cycle: 15, 15
- Glycine, serine, alanine, and threonine metabolism: 15, 16
- NAD metabolism: 15, 12
- Terpenoid backbone biosynthesis: 14, 9
- Lysine metabolism: 13, 17
- Tryptophan metabolism: 13, 20
- Methionine and cysteine metabolism: 13, 13
- Flavonoid, isoflavonoid, and polyphenol metabolism: 13, 8
- Vitamin B6 metabolism: 12, 13
- Purine catabolism: 12, 11
- CoA synthesis: 11, 10
- Purine synthesis: 11, 6
- Miscellaneous: 11, 21
- Vitamin B2 metabolism: 11, 10
- Vitamin B12 metabolism: 10, 1
- Alanine and aspartate metabolism: 10, 10
- Phenylalanine metabolism: 10, 12
- Fatty acid oxidation: 9, 5
- Pyrimidine synthesis: 9, 11
- Glutathione metabolism: 8, 5
- Aminosugar metabolism: 8, 11
- Biotin metabolism: 8, 8
- Heme synthesis: 8, 8
- Fructose and mannose metabolism: 8, 10
- Pyrimidine catabolism: 7, 6
- Pyruvate metabolism: 7, 13
- Glutamate metabolism: 7, 8
- Thiamine metabolism: 7, 12
- Pentose and glucuronate interconversions: 6, 7
- Respiration: 6, 6
- Tyrosine metabolism: 5, 5
- Propanoate metabolism: 5, 7
- Sulfur metabolism: 5, 7
- Urea cycle: 5, 7
- Nucleotide sugar metabolism: 4, 2
- Phenylpropanoid biosynthesis: 4, 2
- Drug metabolism: 4, 1
- Galactose metabolism: 4, 8
- Cholesterol metabolism: 4, 3
- O-glycan degradation: 4, 1
- Unassigned: 4, 3
- Beta-alanine metabolism: 3, 4
- N-glycan degradation: 3, 3
- Bile acid metabolism: 3, 1
- Tetrahydrobiopterin metabolism: 3, 3
- Methane metabolism: 3, 2
- Inositol phosphate metabolism: 3, 4
- ROS detoxification: 3, 7
- Ascorbate and aldarate metabolism: 2, 3
- Zeatin biosynthesis: 2, 2
- Aminobenzoate degradation: 2, 2
- Nucleotide salvage pathway: 2, 3
- Atrazine degradation: 2, 2
- Oxidative phosphorylation: 2, 3
- Squalene and cholesterol synthesis: 2, 3
- tRNA Charging: 2, 3
- Glyoxylate and dicarboxylate metabolism: 2, 1
- Selenoamino acid metabolism: 2, 2
- Histidine metabolism: 2, 3
- Taurine and hypotaurine metabolism: 2, 4
- Limonene and pinene degradation: 2, 2
- Vitamin A metabolism: 2, 2
- Benzoate degradation: 1, 1
- Butanoate metabolism: 1, 2
- Carbon fixation pathways in prokaryotes: 1, 2
- Plant polysaccharide degradation: 1, 1
- Steroid metabolism: 1, 1
- Transport, extracellular: 1, 0
- C5-branched dibasic acid metabolism: 1, 2
- Geraniol degradation: 1, 2
- Sphingolipid metabolism: 1, 2
- Histone phosphorylation: 1, 2
- Naphthalene degradation: 1, 1
- Cyanoamino acid metabolism: 1, 2
- Starch and sucrose metabolism: 1, 1
- Isoquinoline alkaloid biosynthesis: 1, 1
- Others: 1, 2
- Bile acid synthesis: 1, 1
- Reactions with no subsystem: 1, 0